reduced_model_S40 (LewisLabUCSD/iCHO3K): TRANSPORT, EXTRACELLULAR (part 4 of 6)
Organism: an organism or community that the file does not name
938 reactions and 213 genes.

reaction | equation | compartment | EC | gene rule | PMID
r1730: Y+LAT2 Utilized transport | l-homoserine [cytosol] + sodium [extracellular space] + l-serine [extracellular space] → l-serine [cytosol] + sodium [cytosol] + l-homoserine [extracellular space] | several | - | Slc7a6 and Slc3a2 | -
r1885: Y+LAT2 Utilized transport | l-serine [cytosol] + sodium [extracellular space] + l-homoserine [extracellular space] → l-homoserine [cytosol] + sodium [cytosol] + l-serine [extracellular space] | several | - | Slc7a6 and Slc3a2 | -
r1745: Y+LAT2 Utilized transport | l-homoserine [cytosol] + sodium [extracellular space] + l-methionine [extracellular space] → l-methionine [cytosol] + sodium [cytosol] + l-homoserine [extracellular space] | several | - | Slc7a6 and Slc3a2 | -
r1886: Y+LAT2 Utilized transport | l-methionine [cytosol] + sodium [extracellular space] + l-homoserine [extracellular space] → l-homoserine [cytosol] + sodium [cytosol] + l-methionine [extracellular space] | several | - | Slc7a6 and Slc3a2 | -
r1760: Y+LAT2 Utilized transport | l-homoserine [cytosol] + sodium [extracellular space] + l-tryptophan [extracellular space] → l-tryptophan [cytosol] + sodium [cytosol] + l-homoserine [extracellular space] | several | - | Slc7a6 and Slc3a2 | -
r1887: Y+LAT2 Utilized transport | l-tryptophan [cytosol] + sodium [extracellular space] + l-homoserine [extracellular space] → l-homoserine [cytosol] + sodium [cytosol] + l-tryptophan [extracellular space] | several | - | Slc7a6 and Slc3a2 | -
r1775: Y+LAT2 Utilized transport | l-homoserine [cytosol] + sodium [extracellular space] + l-phenylalanine [extracellular space] → l-phenylalanine [cytosol] + sodium [cytosol] + l-homoserine [extracellular space] | several | - | Slc7a6 and Slc3a2 | -
r1888: Y+LAT2 Utilized transport | l-phenylalanine [cytosol] + sodium [extracellular space] + l-homoserine [extracellular space] → l-homoserine [cytosol] + sodium [cytosol] + l-phenylalanine [extracellular space] | several | - | Slc7a6 and Slc3a2 | -
r1790: Y+LAT2 Utilized transport | l-homoserine [cytosol] + sodium [extracellular space] + l-tyrosine [extracellular space] → l-tyrosine [cytosol] + sodium [cytosol] + l-homoserine [extracellular space] | several | - | Slc7a6 and Slc3a2 | -
r1889: Y+LAT2 Utilized transport | l-tyrosine [cytosol] + sodium [extracellular space] + l-homoserine [extracellular space] → l-homoserine [cytosol] + sodium [cytosol] + l-tyrosine [extracellular space] | several | - | Slc7a6 and Slc3a2 | -
r1820: Y+LAT2 Utilized transport | l-homoserine [cytosol] + l-leucine [extracellular space] + sodium [extracellular space] → l-leucine [cytosol] + sodium [cytosol] + l-homoserine [extracellular space] | several | - | Slc7a6 and Slc3a2 | -
r1891: Y+LAT2 Utilized transport | l-leucine [cytosol] + sodium [extracellular space] + l-homoserine [extracellular space] → l-homoserine [cytosol] + l-leucine [extracellular space] + sodium [cytosol] | several | - | Slc7a6 and Slc3a2 | -
r1835: Y+LAT2 Utilized transport | l-homoserine [cytosol] + sodium [extracellular space] + l-proline [extracellular space] → l-proline [cytosol] + sodium [cytosol] + l-homoserine [extracellular space] | several | - | Slc7a6 and Slc3a2 | -
r1892: Y+LAT2 Utilized transport | l-proline [cytosol] + sodium [extracellular space] + l-homoserine [extracellular space] → l-homoserine [cytosol] + sodium [cytosol] + l-proline [extracellular space] | several | - | Slc7a6 and Slc3a2 | -
r1865: Y+LAT2 Utilized transport | l-homoserine [cytosol] + sodium [extracellular space] + l-valine [extracellular space] → l-valine [cytosol] + sodium [cytosol] + l-homoserine [extracellular space] | several | - | Slc7a6 and Slc3a2 | -
r1894: Y+LAT2 Utilized transport | l-valine [cytosol] + sodium [extracellular space] + l-homoserine [extracellular space] → l-homoserine [cytosol] + sodium [cytosol] + l-valine [extracellular space] | several | - | Slc7a6 and Slc3a2 | -
r1880: Y+LAT2 Utilized transport | l-homoserine [cytosol] + sodium [extracellular space] + l-threonine [extracellular space] → l-threonine [cytosol] + sodium [cytosol] + l-homoserine [extracellular space] | several | - | Slc7a6 and Slc3a2 | -
r1895: Y+LAT2 Utilized transport | l-threonine [cytosol] + sodium [extracellular space] + l-homoserine [extracellular space] → l-homoserine [cytosol] + sodium [cytosol] + l-threonine [extracellular space] | several | - | Slc7a6 and Slc3a2 | -
r1911: Y+LAT2 Utilized transport | l-homoserine [cytosol] + sodium [extracellular space] + l-isoleucine [extracellular space] → l-isoleucine [cytosol] + sodium [cytosol] + l-homoserine [extracellular space] | several | - | Slc7a6 and Slc3a2 | -
r1896: Y+LAT2 Utilized transport | l-isoleucine [cytosol] + sodium [extracellular space] + l-homoserine [extracellular space] → l-homoserine [cytosol] + sodium [cytosol] + l-isoleucine [extracellular space] | several | - | Slc7a6 and Slc3a2 | -
r2006: Amino Acid-Polyamine-Organocation (APC) TCDB:2.A.3.8.15 | l-homoserine [cytosol] + l-lysinium(1+) [extracellular space] → l-lysinium(1+) [cytosol] + l-homoserine [extracellular space] | several | - | (Slc7a6 or Slc7a9) and Slc3a2 | -
r1982: Y+LAT2 Utilized transport | l-lysinium(1+) [cytosol] + sodium [extracellular space] + l-homoserine [extracellular space] → l-homoserine [cytosol] + sodium [cytosol] + l-lysinium(1+) [extracellular space] | several | - | Slc7a6 and Slc3a2 | -
r2022: Amino Acid-Polyamine-Organocation (APC) TCDB:2.A.3.8.15 | l-homoserine [cytosol] + l-argininium(1+) [extracellular space] → l-argininium(1+) [cytosol] + l-homoserine [extracellular space] | several | - | (Slc7a6 or Slc7a9) and Slc3a2 | -
r1984: Y+LAT2 Utilized transport | ornithine [cytosol] + sodium [extracellular space] + l-homoserine [extracellular space] → ornithine [extracellular space] + l-homoserine [cytosol] + sodium [cytosol] | several | - | Slc7a6 and Slc3a2 | -
r2038: Amino Acid-Polyamine-Organocation (APC) TCDB:2.A.3.8.15 | ornithine [extracellular space] + l-homoserine [cytosol] → ornithine [cytosol] + l-homoserine [extracellular space] | several | - | (Slc7a6 or Slc7a9) and Slc3a2 | -
r1985: Y+LAT2 Utilized transport | l-histidine [cytosol] + sodium [extracellular space] + l-homoserine [extracellular space] → l-homoserine [cytosol] + sodium [cytosol] + l-histidine [extracellular space] | several | - | Slc7a6 and Slc3a2 | -
r2044: Amino Acid-Polyamine-Organocation (APC) TCDB:2.A.3.8.15 | l-methionine [cytosol] + l-histidine [extracellular space] → l-histidine [cytosol] + l-methionine [extracellular space] | several | - | (Slc7a6 or Slc7a9) and Slc3a2 | -
r1920: Y+LAT2 Utilized transport | l-histidine [cytosol] + sodium [extracellular space] + l-alanine [extracellular space] → l-alanine [cytosol] + sodium [cytosol] + l-histidine [extracellular space] | several | - | Slc7a6 and Slc3a2 | -
r2045: Amino Acid-Polyamine-Organocation (APC) TCDB:2.A.3.8.15 | l-tryptophan [cytosol] + l-histidine [extracellular space] → l-histidine [cytosol] + l-tryptophan [extracellular space] | several | - | (Slc7a6 or Slc7a9) and Slc3a2 | -
r1930: Y+LAT2 Utilized transport | l-histidine [cytosol] + sodium [extracellular space] + l-serine [extracellular space] → l-serine [cytosol] + sodium [cytosol] + l-histidine [extracellular space] | several | - | Slc7a6 and Slc3a2 | -
r2047: Amino Acid-Polyamine-Organocation (APC) TCDB:2.A.3.8.15 | l-tyrosine [cytosol] + l-histidine [extracellular space] → l-histidine [cytosol] + l-tyrosine [extracellular space] | several | - | (Slc7a6 or Slc7a9) and Slc3a2 | -
r1935: Y+LAT2 Utilized transport | l-histidine [cytosol] + sodium [extracellular space] + l-methionine [extracellular space] → l-methionine [cytosol] + sodium [cytosol] + l-histidine [extracellular space] | several | - | Slc7a6 and Slc3a2 | -
r2049: Amino Acid-Polyamine-Organocation (APC) TCDB:2.A.3.8.15 | l-leucine [cytosol] + l-histidine [extracellular space] → l-histidine [cytosol] + l-leucine [extracellular space] | several | - | (Slc7a6 or Slc7a9) and Slc3a2 | -
r1940: Y+LAT2 Utilized transport | l-histidine [cytosol] + sodium [extracellular space] + l-tryptophan [extracellular space] → l-tryptophan [cytosol] + sodium [cytosol] + l-histidine [extracellular space] | several | - | Slc7a6 and Slc3a2 | -
r2050: Amino Acid-Polyamine-Organocation (APC) TCDB:2.A.3.8.15 | l-proline [cytosol] + l-histidine [extracellular space] → l-histidine [cytosol] + l-proline [extracellular space] | several | - | (Slc7a6 or Slc7a9) and Slc3a2 | -
r1945: Y+LAT2 Utilized transport | l-histidine [cytosol] + sodium [extracellular space] + l-phenylalanine [extracellular space] → l-phenylalanine [cytosol] + sodium [cytosol] + l-histidine [extracellular space] | several | - | Slc7a6 and Slc3a2 | -
r2052: Amino Acid-Polyamine-Organocation (APC) TCDB:2.A.3.8.15 | l-valine [cytosol] + l-histidine [extracellular space] → l-histidine [cytosol] + l-valine [extracellular space] | several | - | (Slc7a6 or Slc7a9) and Slc3a2 | -
r1950: Y+LAT2 Utilized transport | l-histidine [cytosol] + sodium [extracellular space] + l-tyrosine [extracellular space] → l-tyrosine [cytosol] + sodium [cytosol] + l-histidine [extracellular space] | several | - | Slc7a6 and Slc3a2 | -
r2053: Amino Acid-Polyamine-Organocation (APC) TCDB:2.A.3.8.15 | l-threonine [cytosol] + l-histidine [extracellular space] → l-histidine [cytosol] + l-threonine [extracellular space] | several | - | (Slc7a6 or Slc7a9) and Slc3a2 | -
r1960: Y+LAT2 Utilized transport | l-histidine [cytosol] + l-leucine [extracellular space] + sodium [extracellular space] → l-leucine [cytosol] + sodium [cytosol] + l-histidine [extracellular space] | several | - | Slc7a6 and Slc3a2 | -
r2054: Amino Acid-Polyamine-Organocation (APC) TCDB:2.A.3.8.15 | l-homoserine [cytosol] + l-histidine [extracellular space] → l-histidine [cytosol] + l-homoserine [extracellular space] | several | - | (Slc7a6 or Slc7a9) and Slc3a2 | -
r1965: Y+LAT2 Utilized transport | l-histidine [cytosol] + sodium [extracellular space] + l-proline [extracellular space] → l-proline [cytosol] + sodium [cytosol] + l-histidine [extracellular space] | several | - | Slc7a6 and Slc3a2 | -
r2055: Amino Acid-Polyamine-Organocation (APC) TCDB:2.A.3.8.15 | l-isoleucine [cytosol] + l-histidine [extracellular space] → l-histidine [cytosol] + l-isoleucine [extracellular space] | several | - | (Slc7a6 or Slc7a9) and Slc3a2 | -
r1975: Y+LAT2 Utilized transport | l-histidine [cytosol] + sodium [extracellular space] + l-valine [extracellular space] → l-valine [cytosol] + sodium [cytosol] + l-histidine [extracellular space] | several | - | Slc7a6 and Slc3a2 | -
VALLAT1tc: transport of L-Valine by LAT1 in association with 4F2hc, across the apical surface of the memebranes and Amino Acid-Polyamine-Organocation (APC) TCDB:2.A.3.8.1 | l-leucine [cytosol] + l-valine [extracellular space] ⇌ l-valine [cytosol] + l-leucine [extracellular space] | several | - | Slc7a5 and Slc3a2 | -
ILELAT1tc: transport of L-Isoleucine by LAT1 in association with 4F2hc, across the apical surface of the memebranes and Amino Acid-Polyamine-Organocation (APC) TCDB:2.A.3.8.1 | l-leucine [cytosol] + l-isoleucine [extracellular space] ⇌ l-isoleucine [cytosol] + l-leucine [extracellular space] | several | - | Slc7a5 and Slc3a2 | -
ILEtec: L-isoleucine transport via diffusion (extracellular to cytosol) | l-isoleucine [extracellular space] ⇌ l-isoleucine [cytosol] | several | - | Slc43a1 or Slc43a2 | -
r1596: Amino Acid-Polyamine-Organocation (APC) TCDB:2.A.3.8.1 | l-isoleucine [cytosol] + l-serine [extracellular space] ⇌ l-serine [cytosol] + l-isoleucine [extracellular space] | several | - | Slc7a5 | -
r1607: Amino Acid-Polyamine-Organocation (APC) TCDB:2.A.3.8.1 | l-isoleucine [cytosol] + l-methionine [extracellular space] ⇌ l-methionine [cytosol] + l-isoleucine [extracellular space] | several | - | Slc7a5 | -
r1617: Amino Acid-Polyamine-Organocation (APC) TCDB:2.A.3.8.1 | l-isoleucine [cytosol] + l-tryptophan [extracellular space] ⇌ l-tryptophan [cytosol] + l-isoleucine [extracellular space] | several | - | Slc7a5 | -
r1626: Amino Acid-Polyamine-Organocation (Apc) Tcdb:2.A.3.8.1 | l-isoleucine [cytosol] + l-phenylalanine [extracellular space] ⇌ l-phenylalanine [cytosol] + l-isoleucine [extracellular space] | several | - | Slc7a5 | -
r1634: Amino Acid-Polyamine-Organocation (APC) TCDB:2.A.3.8.1 | l-isoleucine [cytosol] + l-tyrosine [extracellular space] ⇌ l-tyrosine [cytosol] + l-isoleucine [extracellular space] | several | - | Slc7a5 | -
r1647: Amino Acid-Polyamine-Organocation (Apc) Tcdb:2.A.3.8.1 | l-isoleucine [cytosol] + l-leucine [extracellular space] ⇌ l-leucine [cytosol] + l-isoleucine [extracellular space] | several | - | Slc7a5 | -
r1652: Amino Acid-Polyamine-Organocation (APC) TCDB:2.A.3.8.1 | l-isoleucine [cytosol] + l-proline [extracellular space] ⇌ l-proline [cytosol] + l-isoleucine [extracellular space] | several | - | Slc7a5 and Slc3a2 | -
r1659: Amino Acid-Polyamine-Organocation (APC) TCDB:2.A.3.8.1 | l-isoleucine [cytosol] + l-valine [extracellular space] ⇌ l-valine [cytosol] + l-isoleucine [extracellular space] | several | - | Slc7a5 and Slc3a2 | -
r1661: Amino Acid-Polyamine-Organocation (APC) TCDB:2.A.3.8.1 | l-isoleucine [cytosol] + l-threonine [extracellular space] ⇌ l-threonine [cytosol] + l-isoleucine [extracellular space] | several | - | Slc7a5 and Slc3a2 | -
r1900: Y+LAT2 Utilized transport | l-serine [cytosol] + sodium [extracellular space] + l-isoleucine [extracellular space] → l-isoleucine [cytosol] + sodium [cytosol] + l-serine [extracellular space] | several | - | Slc7a6 and Slc3a2 | -
r1731: Y+LAT2 Utilized transport | l-isoleucine [cytosol] + sodium [extracellular space] + l-serine [extracellular space] → l-serine [cytosol] + sodium [cytosol] + l-isoleucine [extracellular space] | several | - | Slc7a6 and Slc3a2 | -
r1901: Y+LAT2 Utilized transport | l-methionine [cytosol] + sodium [extracellular space] + l-isoleucine [extracellular space] → l-isoleucine [cytosol] + sodium [cytosol] + l-methionine [extracellular space] | several | - | Slc7a6 and Slc3a2 | -
r1746: Y+LAT2 Utilized transport | l-isoleucine [cytosol] + sodium [extracellular space] + l-methionine [extracellular space] → l-methionine [cytosol] + sodium [cytosol] + l-isoleucine [extracellular space] | several | - | Slc7a6 and Slc3a2 | -
r1902: Y+LAT2 Utilized transport | l-tryptophan [cytosol] + sodium [extracellular space] + l-isoleucine [extracellular space] → l-isoleucine [cytosol] + sodium [cytosol] + l-tryptophan [extracellular space] | several | - | Slc7a6 and Slc3a2 | -
r1761: Y+LAT2 Utilized transport | l-isoleucine [cytosol] + sodium [extracellular space] + l-tryptophan [extracellular space] → l-tryptophan [cytosol] + sodium [cytosol] + l-isoleucine [extracellular space] | several | - | Slc7a6 and Slc3a2 | -
r1903: Y+LAT2 Utilized transport | l-phenylalanine [cytosol] + sodium [extracellular space] + l-isoleucine [extracellular space] → l-isoleucine [cytosol] + sodium [cytosol] + l-phenylalanine [extracellular space] | several | - | Slc7a6 and Slc3a2 | -
r1776: Y+LAT2 Utilized transport | l-isoleucine [cytosol] + sodium [extracellular space] + l-phenylalanine [extracellular space] → l-phenylalanine [cytosol] + sodium [cytosol] + l-isoleucine [extracellular space] | several | - | Slc7a6 and Slc3a2 | -
r1904: Y+LAT2 Utilized transport | l-tyrosine [cytosol] + sodium [extracellular space] + l-isoleucine [extracellular space] → l-isoleucine [cytosol] + sodium [cytosol] + l-tyrosine [extracellular space] | several | - | Slc7a6 and Slc3a2 | -
r1791: Y+LAT2 Utilized transport | l-isoleucine [cytosol] + sodium [extracellular space] + l-tyrosine [extracellular space] → l-tyrosine [cytosol] + sodium [cytosol] + l-isoleucine [extracellular space] | several | - | Slc7a6 and Slc3a2 | -
r1906: Y+LAT2 Utilized transport | l-leucine [cytosol] + sodium [extracellular space] + l-isoleucine [extracellular space] → l-isoleucine [cytosol] + l-leucine [extracellular space] + sodium [cytosol] | several | - | Slc7a6 and Slc3a2 | -
r1821: Y+LAT2 Utilized transport | l-isoleucine [cytosol] + l-leucine [extracellular space] + sodium [extracellular space] → l-leucine [cytosol] + sodium [cytosol] + l-isoleucine [extracellular space] | several | - | Slc7a6 and Slc3a2 | -
r1907: Y+LAT2 Utilized transport | l-proline [cytosol] + sodium [extracellular space] + l-isoleucine [extracellular space] → l-isoleucine [cytosol] + sodium [cytosol] + l-proline [extracellular space] | several | - | Slc7a6 and Slc3a2 | -
r1836: Y+LAT2 Utilized transport | l-isoleucine [cytosol] + sodium [extracellular space] + l-proline [extracellular space] → l-proline [cytosol] + sodium [cytosol] + l-isoleucine [extracellular space] | several | - | Slc7a6 and Slc3a2 | -
r1909: Y+LAT2 Utilized transport | l-valine [cytosol] + sodium [extracellular space] + l-isoleucine [extracellular space] → l-isoleucine [cytosol] + sodium [cytosol] + l-valine [extracellular space] | several | - | Slc7a6 and Slc3a2 | -
r1866: Y+LAT2 Utilized transport | l-isoleucine [cytosol] + sodium [extracellular space] + l-valine [extracellular space] → l-valine [cytosol] + sodium [cytosol] + l-isoleucine [extracellular space] | several | - | Slc7a6 and Slc3a2 | -
r1910: Y+LAT2 Utilized transport | l-threonine [cytosol] + sodium [extracellular space] + l-isoleucine [extracellular space] → l-isoleucine [cytosol] + sodium [cytosol] + l-threonine [extracellular space] | several | - | Slc7a6 and Slc3a2 | -
r1881: Y+LAT2 Utilized transport | l-isoleucine [cytosol] + sodium [extracellular space] + l-threonine [extracellular space] → l-threonine [cytosol] + sodium [cytosol] + l-isoleucine [extracellular space] | several | - | Slc7a6 and Slc3a2 | -
r1987: Y+LAT2 Utilized transport | l-lysinium(1+) [cytosol] + sodium [extracellular space] + l-isoleucine [extracellular space] → l-isoleucine [cytosol] + sodium [cytosol] + l-lysinium(1+) [extracellular space] | several | - | Slc7a6 and Slc3a2 | -
r2007: Amino Acid-Polyamine-Organocation (APC) TCDB:2.A.3.8.15 | l-isoleucine [cytosol] + l-lysinium(1+) [extracellular space] → l-lysinium(1+) [cytosol] + l-isoleucine [extracellular space] | several | - | (Slc7a6 or Slc7a9) and Slc3a2 | -
r1989: Y+LAT2 Utilized transport | ornithine [cytosol] + sodium [extracellular space] + l-isoleucine [extracellular space] → ornithine [extracellular space] + l-isoleucine [cytosol] + sodium [cytosol] | several | - | Slc7a6 and Slc3a2 | -
r2023: Amino Acid-Polyamine-Organocation (APC) TCDB:2.A.3.8.15 | l-isoleucine [cytosol] + l-argininium(1+) [extracellular space] → l-argininium(1+) [cytosol] + l-isoleucine [extracellular space] | several | - | (Slc7a6 or Slc7a9) and Slc3a2 | -
r1990: Y+LAT2 Utilized transport | l-histidine [cytosol] + sodium [extracellular space] + l-isoleucine [extracellular space] → l-isoleucine [cytosol] + sodium [cytosol] + l-histidine [extracellular space] | several | - | Slc7a6 and Slc3a2 | -
r2039: Amino Acid-Polyamine-Organocation (APC) TCDB:2.A.3.8.15 | ornithine [extracellular space] + l-isoleucine [cytosol] → ornithine [cytosol] + l-isoleucine [extracellular space] | several | - | (Slc7a6 or Slc7a9) and Slc3a2 | -
r1991: Y+LAT2 Utilized transport | l-citrulline [cytosol] + sodium [extracellular space] + l-isoleucine [extracellular space] → l-isoleucine [cytosol] + sodium [cytosol] + l-citrulline [extracellular space] | several | - | Slc7a6 and Slc3a2 | -
r1934: Y+LAT2 Utilized transport | ornithine [cytosol] + sodium [extracellular space] + l-methionine [extracellular space] → ornithine [extracellular space] + l-methionine [cytosol] + sodium [cytosol] | several | - | Slc7a6 and Slc3a2 | -
r1720: Y+LAT2 Utilized transport | l-methionine [cytosol] + sodium [extracellular space] + l-serine [extracellular space] → l-serine [cytosol] + sodium [cytosol] + l-methionine [extracellular space] | several | - | Slc7a6 and Slc3a2 | -
r1735: Y+LAT2 Utilized transport | l-serine [cytosol] + sodium [extracellular space] + l-methionine [extracellular space] → l-methionine [cytosol] + sodium [cytosol] + l-serine [extracellular space] | several | - | Slc7a6 and Slc3a2 | -
r1751: Y+LAT2 Utilized transport | l-methionine [cytosol] + sodium [extracellular space] + l-tryptophan [extracellular space] → l-tryptophan [cytosol] + sodium [cytosol] + l-methionine [extracellular space] | several | - | Slc7a6 and Slc3a2 | -
r1736: Y+LAT2 Utilized transport | l-tryptophan [cytosol] + sodium [extracellular space] + l-methionine [extracellular space] → l-methionine [cytosol] + sodium [cytosol] + l-tryptophan [extracellular space] | several | - | Slc7a6 and Slc3a2 | -
r1766: Y+LAT2 Utilized transport | l-methionine [cytosol] + sodium [extracellular space] + l-phenylalanine [extracellular space] → l-phenylalanine [cytosol] + sodium [cytosol] + l-methionine [extracellular space] | several | - | Slc7a6 and Slc3a2 | -
r1737: Y+LAT2 Utilized transport | l-phenylalanine [cytosol] + sodium [extracellular space] + l-methionine [extracellular space] → l-methionine [cytosol] + sodium [cytosol] + l-phenylalanine [extracellular space] | several | - | Slc7a6 and Slc3a2 | -
r1781: Y+LAT2 Utilized transport | l-methionine [cytosol] + sodium [extracellular space] + l-tyrosine [extracellular space] → l-tyrosine [cytosol] + sodium [cytosol] + l-methionine [extracellular space] | several | - | Slc7a6 and Slc3a2 | -
r1738: Y+LAT2 Utilized transport | l-tyrosine [cytosol] + sodium [extracellular space] + l-methionine [extracellular space] → l-methionine [cytosol] + sodium [cytosol] + l-tyrosine [extracellular space] | several | - | Slc7a6 and Slc3a2 | -
r1811: Y+LAT2 Utilized transport | l-methionine [cytosol] + l-leucine [extracellular space] + sodium [extracellular space] → l-leucine [cytosol] + sodium [cytosol] + l-methionine [extracellular space] | several | - | Slc7a6 and Slc3a2 | -
LEUtec: L-leucine transport via diffusion (extracellular to cytosol) | l-leucine [extracellular space] ⇌ l-leucine [cytosol] | several | - | Slc43a1 or Slc43a2 | -
r1590: Amino Acid-Polyamine-Organocation (APC) TCDB:2.A.3.8.1 | l-leucine [cytosol] + l-serine [extracellular space] ⇌ l-serine [cytosol] + l-leucine [extracellular space] | several | - | Slc7a5 | -
LEUt4: L-leucine transport in via sodium symport | l-leucine [extracellular space] + sodium [extracellular space] → l-leucine [cytosol] + sodium [cytosol] | several | - | Slc38a2 | -
r1611: Amino Acid-Polyamine-Organocation (APC) TCDB:2.A.3.8.1 | l-leucine [cytosol] + l-tryptophan [extracellular space] ⇌ l-tryptophan [cytosol] + l-leucine [extracellular space] | several | - | Slc7a5 | -
r1620: Amino Acid-Polyamine-Organocation (Apc) Tcdb:2.A.3.8.1 | l-leucine [cytosol] + l-phenylalanine [extracellular space] ⇌ l-phenylalanine [cytosol] + l-leucine [extracellular space] | several | - | Slc7a5 | -
r1628: Amino Acid-Polyamine-Organocation (APC) TCDB:2.A.3.8.1 | l-leucine [cytosol] + l-tyrosine [extracellular space] ⇌ l-tyrosine [cytosol] + l-leucine [extracellular space] | several | - | Slc7a5 | -
r1642: Amino Acid-Polyamine-Organocation (APC) TCDB:2.A.3.8.1 | l-proline [cytosol] + l-leucine [extracellular space] ⇌ l-leucine [cytosol] + l-proline [extracellular space] | several | - | Slc7a5 and Slc3a2 | -
r1644: Amino Acid-Polyamine-Organocation (Apc) Tcdb:2.A.3.8.1 | l-valine [cytosol] + l-leucine [extracellular space] ⇌ l-leucine [cytosol] + l-valine [extracellular space] | several | - | Slc7a5 | -
r1645: Amino Acid-Polyamine-Organocation (APC) TCDB:2.A.3.8.1 | l-threonine [cytosol] + l-leucine [extracellular space] ⇌ l-leucine [cytosol] + l-threonine [extracellular space] | several | - | Slc7a5 and Slc3a2 | -
r1725: Y+LAT2 Utilized transport | l-leucine [cytosol] + sodium [extracellular space] + l-serine [extracellular space] → l-serine [cytosol] + l-leucine [extracellular space] + sodium [cytosol] | several | - | Slc7a6 and Slc3a2 | -
r1810: Y+LAT2 Utilized transport | l-serine [cytosol] + l-leucine [extracellular space] + sodium [extracellular space] → l-leucine [cytosol] + sodium [cytosol] + l-serine [extracellular space] | several | - | Slc7a6 and Slc3a2 | -
r1740: Y+LAT2 Utilized transport | l-leucine [cytosol] + sodium [extracellular space] + l-methionine [extracellular space] → l-methionine [cytosol] + l-leucine [extracellular space] + sodium [cytosol] | several | - | Slc7a6 and Slc3a2 | -
r1812: Y+LAT2 Utilized transport | l-tryptophan [cytosol] + l-leucine [extracellular space] + sodium [extracellular space] → l-leucine [cytosol] + sodium [cytosol] + l-tryptophan [extracellular space] | several | - | Slc7a6 and Slc3a2 | -
r1755: Y+LAT2 Utilized transport | l-leucine [cytosol] + sodium [extracellular space] + l-tryptophan [extracellular space] → l-tryptophan [cytosol] + l-leucine [extracellular space] + sodium [cytosol] | several | - | Slc7a6 and Slc3a2 | -
r1813: Y+LAT2 Utilized transport | l-phenylalanine [cytosol] + l-leucine [extracellular space] + sodium [extracellular space] → l-leucine [cytosol] + sodium [cytosol] + l-phenylalanine [extracellular space] | several | - | Slc7a6 and Slc3a2 | -
r1770: Y+LAT2 Utilized transport | l-leucine [cytosol] + sodium [extracellular space] + l-phenylalanine [extracellular space] → l-phenylalanine [cytosol] + l-leucine [extracellular space] + sodium [cytosol] | several | - | Slc7a6 and Slc3a2 | -
r1814: Y+LAT2 Utilized transport | l-tyrosine [cytosol] + l-leucine [extracellular space] + sodium [extracellular space] → l-leucine [cytosol] + sodium [cytosol] + l-tyrosine [extracellular space] | several | - | Slc7a6 and Slc3a2 | -
r1785: Y+LAT2 Utilized transport | l-leucine [cytosol] + sodium [extracellular space] + l-tyrosine [extracellular space] → l-tyrosine [cytosol] + l-leucine [extracellular space] + sodium [cytosol] | several | - | Slc7a6 and Slc3a2 | -
r1816: Y+LAT2 Utilized transport | l-proline [cytosol] + l-leucine [extracellular space] + sodium [extracellular space] → l-leucine [cytosol] + sodium [cytosol] + l-proline [extracellular space] | several | - | Slc7a6 and Slc3a2 | -
r1831: Y+LAT2 Utilized transport | l-leucine [cytosol] + sodium [extracellular space] + l-proline [extracellular space] → l-proline [cytosol] + l-leucine [extracellular space] + sodium [cytosol] | several | - | Slc7a6 and Slc3a2 | -
r1818: Y+LAT2 Utilized transport | l-valine [cytosol] + l-leucine [extracellular space] + sodium [extracellular space] → l-leucine [cytosol] + sodium [cytosol] + l-valine [extracellular space] | several | - | Slc7a6 and Slc3a2 | -
r1861: Y+LAT2 Utilized transport | l-leucine [cytosol] + sodium [extracellular space] + l-valine [extracellular space] → l-valine [cytosol] + l-leucine [extracellular space] + sodium [cytosol] | several | - | Slc7a6 and Slc3a2 | -
r1819: Y+LAT2 Utilized transport | l-threonine [cytosol] + l-leucine [extracellular space] + sodium [extracellular space] → l-leucine [cytosol] + sodium [cytosol] + l-threonine [extracellular space] | several | - | Slc7a6 and Slc3a2 | -
r1876: Y+LAT2 Utilized transport | l-leucine [cytosol] + sodium [extracellular space] + l-threonine [extracellular space] → l-threonine [cytosol] + l-leucine [extracellular space] + sodium [cytosol] | several | - | Slc7a6 and Slc3a2 | -
SERTHRNaEx: L-serine/L-threonine Na-dependent exchange (Ser-L in) | l-threonine [cytosol] + sodium [extracellular space] + l-serine [extracellular space] → l-serine [cytosol] + sodium [cytosol] + l-threonine [extracellular space] | several | - | Slc1a5 | -
THRSERNaEx: L-serine/L-threonine Na-dependent exchange (Thr-L in) | l-serine [cytosol] + sodium [extracellular space] + l-threonine [extracellular space] → l-threonine [cytosol] + sodium [cytosol] + l-serine [extracellular space] | several | - | Slc1a5 | -
SERt4: L-serine via sodium symport | sodium [extracellular space] + l-serine [extracellular space] → l-serine [cytosol] + sodium [cytosol] | several | - | Slc38a1 or Slc38a2 or Slc38a4 | -
r1586: Amino Acid-Polyamine-Organocation (APC) TCDB:2.A.3.8.1 | l-tryptophan [cytosol] + l-serine [extracellular space] ⇌ l-serine [cytosol] + l-tryptophan [extracellular space] | several | - | Slc7a5 | -
r1588: Amino Acid-Polyamine-Organocation (APC) TCDB:2.A.3.8.1 | l-tyrosine [cytosol] + l-serine [extracellular space] ⇌ l-serine [cytosol] + l-tyrosine [extracellular space] | several | - | Slc7a5 | -
r1591: Amino Acid-Polyamine-Organocation (APC) TCDB:2.A.3.8.1 | l-proline [cytosol] + l-serine [extracellular space] ⇌ l-serine [cytosol] + l-proline [extracellular space] | several | - | Slc7a5 | -
PROt4: Na+/Proline-L symporter | sodium [extracellular space] + l-proline [extracellular space] → l-proline [cytosol] + sodium [cytosol] | several | - | Slc38a1 or Slc38a2 or Slc38a4 | -
r1612: Amino Acid-Polyamine-Organocation (APC) TCDB:2.A.3.8.1 | l-proline [cytosol] + l-tryptophan [extracellular space] ⇌ l-tryptophan [cytosol] + l-proline [extracellular space] | several | - | Slc7a5 | -
r1621: Amino Acid-Polyamine-Organocation (APC) TCDB:2.A.3.8.1 | l-proline [cytosol] + l-phenylalanine [extracellular space] ⇌ l-phenylalanine [cytosol] + l-proline [extracellular space] | several | - | Slc7a5 | -
PHEtec: L-phenylalanine transport via diffusion (extracellular to cytosol) | l-phenylalanine [extracellular space] ⇌ l-phenylalanine [cytosol] | several | - | Slc16a10 or Slc43a2 or Slc43a1 | -
r1618: Amino Acid-Polyamine-Organocation (Apc) Tcdb:2.A.3.8.1 | l-tyrosine [cytosol] + l-phenylalanine [extracellular space] ⇌ l-phenylalanine [cytosol] + l-tyrosine [extracellular space] | several | - | Slc7a5 | -
r1623: Amino Acid-Polyamine-Organocation (Apc) Tcdb:2.A.3.8.1 | l-valine [cytosol] + l-phenylalanine [extracellular space] ⇌ l-phenylalanine [cytosol] + l-valine [extracellular space] | several | - | Slc7a5 | -
r1624: Amino Acid-Polyamine-Organocation (Apc) Tcdb:2.A.3.8.1 | l-threonine [cytosol] + l-phenylalanine [extracellular space] ⇌ l-phenylalanine [cytosol] + l-threonine [extracellular space] | several | - | Slc7a5 | -
r1722: Y+LAT2 Utilized transport | l-phenylalanine [cytosol] + sodium [extracellular space] + l-serine [extracellular space] → l-serine [cytosol] + sodium [cytosol] + l-phenylalanine [extracellular space] | several | - | Slc7a6 and Slc3a2 | -
PHEt4: L-phenylalanine transport in via sodium symport | sodium [extracellular space] + l-phenylalanine [extracellular space] → l-phenylalanine [cytosol] + sodium [cytosol] | several | - | Slc38a2 | -
r1752: Y+LAT2 Utilized transport | l-phenylalanine [cytosol] + sodium [extracellular space] + l-tryptophan [extracellular space] → l-tryptophan [cytosol] + sodium [cytosol] + l-phenylalanine [extracellular space] | several | - | Slc7a6 and Slc3a2 | -
r1765: Y+LAT2 Utilized transport | l-serine [cytosol] + sodium [extracellular space] + l-phenylalanine [extracellular space] → l-phenylalanine [cytosol] + sodium [cytosol] + l-serine [extracellular space] | several | - | Slc7a6 and Slc3a2 | -
r1783: Y+LAT2 Utilized transport | l-phenylalanine [cytosol] + sodium [extracellular space] + l-tyrosine [extracellular space] → l-tyrosine [cytosol] + sodium [cytosol] + l-phenylalanine [extracellular space] | several | - | Slc7a6 and Slc3a2 | -
r1767: Y+LAT2 Utilized transport | l-tryptophan [cytosol] + sodium [extracellular space] + l-phenylalanine [extracellular space] → l-phenylalanine [cytosol] + sodium [cytosol] + l-tryptophan [extracellular space] | several | - | Slc7a6 and Slc3a2 | -
r1828: Y+LAT2 Utilized transport | l-phenylalanine [cytosol] + sodium [extracellular space] + l-proline [extracellular space] → l-proline [cytosol] + sodium [cytosol] + l-phenylalanine [extracellular space] | several | - | Slc7a6 and Slc3a2 | -
r1768: Y+LAT2 Utilized transport | l-tyrosine [cytosol] + sodium [extracellular space] + l-phenylalanine [extracellular space] → l-phenylalanine [cytosol] + sodium [cytosol] + l-tyrosine [extracellular space] | several | - | Slc7a6 and Slc3a2 | -
r1858: Y+LAT2 Utilized transport | l-phenylalanine [cytosol] + sodium [extracellular space] + l-valine [extracellular space] → l-valine [cytosol] + sodium [cytosol] + l-phenylalanine [extracellular space] | several | - | Slc7a6 and Slc3a2 | -
r1771: Y+LAT2 Utilized transport | l-proline [cytosol] + sodium [extracellular space] + l-phenylalanine [extracellular space] → l-phenylalanine [cytosol] + sodium [cytosol] + l-proline [extracellular space] | several | - | Slc7a6 and Slc3a2 | -
r1873: Y+LAT2 Utilized transport | l-phenylalanine [cytosol] + sodium [extracellular space] + l-threonine [extracellular space] → l-threonine [cytosol] + sodium [cytosol] + l-phenylalanine [extracellular space] | several | - | Slc7a6 and Slc3a2 | -
r1773: Y+LAT2 Utilized transport | l-valine [cytosol] + sodium [extracellular space] + l-phenylalanine [extracellular space] → l-phenylalanine [cytosol] + sodium [cytosol] + l-valine [extracellular space] | several | - | Slc7a6 and Slc3a2 | -
r1998: Amino Acid-Polyamine-Organocation (APC) TCDB:2.A.3.8.15 | l-phenylalanine [cytosol] + l-lysinium(1+) [extracellular space] → l-lysinium(1+) [cytosol] + l-phenylalanine [extracellular space] | several | - | (Slc7a6 or Slc7a9) and Slc3a2 | -
r1932: Y+LAT2 Utilized transport | l-lysinium(1+) [cytosol] + sodium [extracellular space] + l-methionine [extracellular space] → l-methionine [cytosol] + sodium [cytosol] + l-lysinium(1+) [extracellular space] | several | - | Slc7a6 and Slc3a2 | -
r1995: Amino Acid-Polyamine-Organocation (APC) TCDB:2.A.3.8.15 | l-serine [cytosol] + l-lysinium(1+) [extracellular space] → l-lysinium(1+) [cytosol] + l-serine [extracellular space] | several | - | (Slc7a6 or Slc7a9) and Slc3a2 | -
r1937: Y+LAT2 Utilized transport | l-lysinium(1+) [cytosol] + sodium [extracellular space] + l-tryptophan [extracellular space] → l-tryptophan [cytosol] + sodium [cytosol] + l-lysinium(1+) [extracellular space] | several | - | Slc7a6 and Slc3a2 | -
r1996: Amino Acid-Polyamine-Organocation (APC) TCDB:2.A.3.8.15 | l-methionine [cytosol] + l-lysinium(1+) [extracellular space] → l-lysinium(1+) [cytosol] + l-methionine [extracellular space] | several | - | (Slc7a6 or Slc7a9) and Slc3a2 | -
r1942: Y+LAT2 Utilized transport | l-lysinium(1+) [cytosol] + sodium [extracellular space] + l-phenylalanine [extracellular space] → l-phenylalanine [cytosol] + sodium [cytosol] + l-lysinium(1+) [extracellular space] | several | - | Slc7a6 and Slc3a2 | -
r1997: Amino Acid-Polyamine-Organocation (APC) TCDB:2.A.3.8.15 | l-tryptophan [cytosol] + l-lysinium(1+) [extracellular space] → l-lysinium(1+) [cytosol] + l-tryptophan [extracellular space] | several | - | (Slc7a6 or Slc7a9) and Slc3a2 | -
r1947: Y+LAT2 Utilized transport | l-lysinium(1+) [cytosol] + sodium [extracellular space] + l-tyrosine [extracellular space] → l-tyrosine [cytosol] + sodium [cytosol] + l-lysinium(1+) [extracellular space] | several | - | Slc7a6 and Slc3a2 | -
r1999: Amino Acid-Polyamine-Organocation (APC) TCDB:2.A.3.8.15 | l-tyrosine [cytosol] + l-lysinium(1+) [extracellular space] → l-lysinium(1+) [cytosol] + l-tyrosine [extracellular space] | several | - | (Slc7a6 or Slc7a9) and Slc3a2 | -
r1962: Y+LAT2 Utilized transport | l-lysinium(1+) [cytosol] + sodium [extracellular space] + l-proline [extracellular space] → l-proline [cytosol] + sodium [cytosol] + l-lysinium(1+) [extracellular space] | several | - | Slc7a6 and Slc3a2 | -
r2001: Amino Acid-Polyamine-Organocation (APC) TCDB:2.A.3.8.15 | l-leucine [cytosol] + l-lysinium(1+) [extracellular space] → l-lysinium(1+) [cytosol] + l-leucine [extracellular space] | several | - | (Slc7a6 or Slc7a9) and Slc3a2 | -
r1972: Y+LAT2 Utilized transport | l-lysinium(1+) [cytosol] + sodium [extracellular space] + l-valine [extracellular space] → l-valine [cytosol] + sodium [cytosol] + l-lysinium(1+) [extracellular space] | several | - | Slc7a6 and Slc3a2 | -
r2002: Amino Acid-Polyamine-Organocation (APC) TCDB:2.A.3.8.15 | l-proline [cytosol] + l-lysinium(1+) [extracellular space] → l-lysinium(1+) [cytosol] + l-proline [extracellular space] | several | - | (Slc7a6 or Slc7a9) and Slc3a2 | -
r1977: Y+LAT2 Utilized transport | l-lysinium(1+) [cytosol] + sodium [extracellular space] + l-threonine [extracellular space] → l-threonine [cytosol] + sodium [cytosol] + l-lysinium(1+) [extracellular space] | several | - | Slc7a6 and Slc3a2 | -
r2004: Amino Acid-Polyamine-Organocation (APC) TCDB:2.A.3.8.15 | l-valine [cytosol] + l-lysinium(1+) [extracellular space] → l-lysinium(1+) [cytosol] + l-valine [extracellular space] | several | - | (Slc7a6 or Slc7a9) and Slc3a2 | -
VALtec: L-valine transport via diffusion (extracellular to cytosol) | l-valine [extracellular space] ⇌ l-valine [cytosol] | several | - | Slc43a1 or Slc43a2 | -